One subsystem of AGORA2 Vibrio parahaemolyticus SNUVpS 1, a genome-scale metabolic model of Vibrio parahaemolyticus SNUVpS 1, version 2.01: 14 reactions and 22 genes.

1. 4-amino-5-hydroxymethyl-2-methylpyrimidine synthetase
   5-amino-1-(5-phospho-D-ribosyl)imidazole + H2O -> 4-Amino-5-hydroxymethyl-2-methylpyrimidine + glycolaldehyde + 0.5 O2 + phosphate  (cytosol)
   Genes: C748_RS0123445

2. hydroxymethylpyrimidine kinase (ATP), EC 2.7.1.49
   4-Amino-5-hydroxymethyl-2-methylpyrimidine + ATP -> 4-Amino-2-methyl-5-phosphomethylpyrimidine + ADP + H+  (cytosol)
   Genes: C748_RS0100025

3. phosphomethylpyrimidine kinase, EC 2.7.4.7
   4-Amino-2-methyl-5-phosphomethylpyrimidine + ATP -> 2-Methyl-4-amino-5-hydroxymethylpyrimidine diphosphate + ADP  (cytosol)
   Genes: 1234128.4.5_18.peg

4. thiamine-phosphate diphosphorylase, EC 2.5.1.3
   2-Methyl-4-amino-5-hydroxymethylpyrimidine diphosphate + 4-Methyl-5-(2-phosphoethyl)-thiazole + H+ -> Diphosphate + Thiamin monophosphate  (cytosol)
   Genes: C748_RS0123440 or C748_RS0100055

5. thiamine-phosphate kinase, EC 2.7.4.16
   ATP + Thiamin monophosphate -> ADP + Thiamine diphosphate  (cytosol)
   Genes: C748_RS0116095 or WP_005496252.1

6. Thiamine-phosphate diphosphorylase
   2-Methyl-4-amino-5-hydroxymethylpyrimidine diphosphate + 4-Methyl-5-[2-(phosphonooxy)ethyl]-1,3-thiazole-2-carboxylate + 2 H+ <-> CO2 + Diphosphate + Thiamin monophosphate  (cytosol)
   Genes: 1234128.4.11_5.peg or 1234128.4.4654_5.peg

7. 4-amino-2-methyl-5-phosphomethylpyrimidine synthetase
   5-amino-1-(5-phospho-D-ribosyl)imidazole + H2O + NAD+ -> 4-Amino-2-methyl-5-phosphomethylpyrimidine + 2 Formate + 3 H+ + NADH  (cytosol)

8. 4-amino-2-methyl-5-phosphomethylpyrimidine synthetase
   5-amino-1-(5-phospho-D-ribosyl)imidazole + S-Adenosyl-L-methionine -> 4-Amino-2-methyl-5-phosphomethylpyrimidine + carbon monoxide + 5-Deoxyadenosine + Formate + 2 H+ + L-methionine  (cytosol)
   Genes: 1234128.4.4655_16.peg

9. tRNA uracil 4-sulfurtransferase
   Adenylyl-[ThiS protein] + S-sulfanylcysteine-[IscS protein] + NADPH <-> AMP + HS-[IscS protein] + NADP+ + Thiocarboxy-[ThiS protein]  (cytosol)
   Genes: 1234128.4.3201_21.peg

10. Thiazole synthase
   1-deoxy-D-xylulose 5-phosphate + Iminoglycine + Thiocarboxy-[ThiS protein] <-> 2-[(2R,5Z)-2-Carboxy-4-methylthiazol-5(2H)-ylidene]ethyl phosphate + 2 H2O + H+ + [ThiS protein]  (cytosol)
   Genes: 1234128.4.4651.peg

11. thiazole phosphate synthesis
   ATP + L-cysteine + 1-deoxy-D-xylulose 5-phosphate + L-tyrosine -> 4-Hydroxy-benzyl alcohol + 4-Methyl-5-(2-phosphoethyl)-thiazole + L-alanine + AMP + CO2 + H2O + H+ + Diphosphate  (cytosol)
   Genes: C748_RS0123430 and C748_RS0123435 and C748_RS0123425 and C748_RS0101830 and unknown genes

12. thiamine kinase, EC 2.7.1.89
   ATP + Thiamin -> ADP + H+ + Thiamin monophosphate  (cytosol)
   Genes: C748_RS0110820 or WP_005495931.1

13. thiaminase, EC 3.5.99.2
   H2O + Thiamin -> 4-Amino-5-hydroxymethyl-2-methylpyrimidine + 4-Methyl-5-(2-hydroxyethyl)-thiazole + H+  (cytosol)
   Genes: WP_005464933.1 or C748_RS0100530

14. hydroxyethylthiazole kinase, EC 2.7.1.50
   4-Methyl-5-(2-hydroxyethyl)-thiazole + ATP -> 4-Methyl-5-(2-phosphoethyl)-thiazole + ADP + H+  (cytosol)
   Genes: WP_005482855.1 or C748_RS0100050

Subsystem: Thiamine metabolism